One subsystem of CA2 (SystemsBioinformatics/pub-data), a genome-scale metabolic model of an organism or community that the file does not name: 21 reactions and 27 genes.
The model file names no subsystems; reactions are grouped by the subsystem or pathway that their identifiers have in BiGG, VMH, KEGG or MetaCyc, so a group may be only a fragment of its pathway.

1. 3-deoxy-D-arabino-heptulosonate 7-phosphate synthetase, EC 2.5.1.54
   H2O + Phosphoenolpyruvate + D-Erythrose 4-phosphate => Phosphate + 2-Dehydro-3-deoxy-D-arabino-heptonate 7-phosphate  (cytosol)
   Genes: BP2908
   Note: BioCyc: META:DAHPSYN-RXN
BioPath Reaction: RXN01379
MetaNetX (MNX) Equation: MNXR1486
KEGG Reaction: R01826
RHEA: 14717;14718;14719;14720
UniPathway Reaction: UCR01826;UER00084

2. 3-dehydroquinate synthase, EC 4.2.3.4
   2-Dehydro-3-deoxy-D-arabino-heptonate 7-phosphate => Phosphate + 3-Dehydroquinate  (cytosol)
   Genes: BP3657
   Note: BioCyc: META:3-DEHYDROQUINATE-SYNTHASE-RXN
BioPath Reaction: RXN01223
MetaNetX (MNX) Equation: MNXR1594
KEGG Reaction: R03083
RHEA: 21968;21969;21970;21971
UniPathway Reaction: UCR03083;UER00085

3. 3-dehydroquinate dehydratase, irreversible, EC 4.2.1.10
   3-Dehydroquinate => H2O + 3-Dehydroshikimate  (cytosol)
   Genes: BP2998
   Note: BioCyc: META:3-DEHYDROQUINATE-DEHYDRATASE-RXN
BioPath Reaction: RXN00107
MetaNetX (MNX) Equation: MNXR55233
KEGG Reaction: R03084
RHEA: 21096;21097;21098;21099
UniPathway Reaction: UCR03084;UER00086;UER00178

4. Shikimate dehydrogenase, EC 1.1.1.282
   H+ + NADPH + 3-Dehydroshikimate <=> NADP+ + Shikimate  (cytosol)
   Genes: BP3004
   Note: BioCyc: META:RXN-7968;META:SHIKIMATE-5-DEHYDROGENASE-RXN
MetaNetX (MNX) Equation: MNXR55917
KEGG Reaction: R02413
RHEA: 17737;17738;17739;17740
UniPathway Reaction: UCR02413;UER00087

5. Shikimate kinase, EC 2.7.1.71
   ATP + Shikimate => ADP + H+ + Shikimate 5-phosphate  (cytosol)
   Genes: BP3656
   Note: BioCyc: META:SHIKIMATE-KINASE-RXN
BioPath Reaction: RXN00448
MetaNetX (MNX) Equation: MNXR4842
KEGG Reaction: R02412
RHEA: 13121;13122;13123;13124
UniPathway Reaction: UCR02412;UER00088

6. 3-phosphoshikimate 1-carboxyvinyltransferase, EC 2.5.1.19
   Phosphoenolpyruvate + Shikimate 5-phosphate <=> Phosphate + 5-O-(1-Carboxyvinyl)-3-phosphoshikimate  (cytosol)
   Genes: BP0947 or BP0948
   Note: BioCyc: META:2.5.1.19-RXN
BioPath Reaction: RXN00512
MetaNetX (MNX) Equation: MNXR4464
KEGG Reaction: R03460
RHEA: 21256;21257;21258;21259
UniPathway Reaction: UCR03460;UER00089

7. Chorismate synthase, EC 4.2.3.5
   5-O-(1-Carboxyvinyl)-3-phosphoshikimate => Phosphate + Chorismate  (cytosol)
   Genes: BP1462
   Note: BioCyc: META:CHORISMATE-SYNTHASE-RXN
BioPath Reaction: RXN01245
MetaNetX (MNX) Equation: MNXR1160
KEGG Reaction: R01714
RHEA: 21020;21021;21022;21023
UniPathway Reaction: UCR01714;UER00090

8. Anthranilate synthase, EC 4.1.3.27
   L-Glutamine + Chorismate => L-Glutamate + H+ + Pyruvate + Anthranilate  (cytosol)
   Genes: BP3263 or (BP3241 and BP3263) or (BP3263 and BP3264)
   Note: BioCyc: META:ANTHRANSYN-RXN
BioPath Reaction: RXN00551
MetaNetX (MNX) Equation: MNXR32743
RHEA: 21732;21733;21734;21735
KEGG Reaction: R00986

9. Anthranilate phosphoribosyltransferase, EC 2.4.2.18
   5-Phospho-alpha-D-ribose 1-diphosphate + Anthranilate => Diphosphate + N-(5-Phospho-D-ribosyl)anthranilate  (cytosol)
   Genes: BP3262
   Note: BioCyc: META:PRTRANS-RXN
BioPath Reaction: RXN00320
MetaNetX (MNX) Equation: MNXR68365
KEGG Reaction: R01073
RHEA: 11768;11769;11770;11771
UniPathway Reaction: UCR01073;UER00041

10. Phosphoribosylanthranilate isomerase (irreversible), EC 5.3.1.24
   N-(5-Phospho-D-ribosyl)anthranilate => 1-(2-Carboxyphenylamino)-1-deoxy-D-ribulose 5-phosphate  (cytosol)
   Genes: BP1490
   Note: BioCyc: META:PRAISOM-RXN
BioPath Reaction: RXN00619
MetaNetX (MNX) Equation: MNXR4422
KEGG Reaction: R03509
RHEA: 21540;21541;21542;21543
UniPathway Reaction: UCR03509;UER00042

11. Indole-3-glycerol-phosphate synthase, EC 4.1.1.48
   H+ + 1-(2-Carboxyphenylamino)-1-deoxy-D-ribulose 5-phosphate => H2O + CO2 + C'-(3-Indolyl)-glycerol 3-phosphate  (cytosol)
   Genes: BP3261
   Note: BioCyc: META:IGPSYN-RXN
BioPath Reaction: RXN00321
MetaNetX (MNX) Equation: MNXR3091
KEGG Reaction: R03508
RHEA: 23476;23477;23478;23479
UniPathway Reaction: UCR03508;UER00043

12. Tryptophan synthase (indoleglycerol phosphate), EC 4.2.1.20
   L-Serine + C'-(3-Indolyl)-glycerol 3-phosphate => H2O + Glyceraldehyde 3-phosphate + L-Tryptophan  (cytosol)
   Genes: BP3589 or BP3590 or (BP3589 and BP3590)
   Note: BioCyc: META:TRYPSYN-RXN
MetaNetX (MNX) Equation: MNXR7565
KEGG Reaction: R02722
RHEA: 10532;10533;10534;10535
UniPathway Reaction: UER00044

13. Tryptophan synthase (indoleglycerol phosphate), EC 4.2.1.20
   C'-(3-Indolyl)-glycerol 3-phosphate => Glyceraldehyde 3-phosphate + Indole  (cytosol)
   Genes: BP3590
   Note: BioCyc: META:RXN0-2381
BioPath Reaction: RXN01528
MetaNetX (MNX) Equation: MNXR9546
KEGG Reaction: R02340
RHEA: 14081;14082;14083;14084;30419;30420;30421;30422
UniPathway Reaction: UCR02340;UER00847

14. Tryptophan synthase (indole), EC 4.2.1.20
   L-Serine + Indole => H2O + L-Tryptophan  (cytosol)
   Genes: BP3589
   Note: BioCyc: META:RXN0-2382
BioPath Reaction: RXN00501
MetaNetX (MNX) Equation: MNXR5140
KEGG Reaction: R00674
RHEA: 26434;26435;26436;26437
UniPathway Reaction: UCR00674

15. Phenylalanine transaminase, EC 2.6.1.9
   2-Oxoglutarate + L-Phenylalanine <=> L-Glutamate + Phenylpyruvate  (cytosol)
   Genes: BP1185 or BP1795 or BP2580 or BP2599 or BP2858 or BP3398 or BP3571 or BP3685 or BP3870
   Note: BioCyc: META:PHEAMINOTRANS-RXN;META:RXN-10814
MetaNetX (MNX) Equation: MNXR32168
KEGG Reaction: R00694
RHEA: 25152;25153;25154;25155
UniPathway Reaction: UCR00694;UER00347

16. Tyrosine transaminase, EC 2.6.1.1, 2.6.1.5, 2.6.1.57
   2-Oxoglutarate + L-Tyrosine <=> L-Glutamate + 3-(4-Hydroxyphenyl)pyruvate  (cytosol)
   Genes: BP1185 or BP1795 or BP2580 or BP2858 or BP3870
   Note: MetaNetX (MNX) Equation: MNXR84366

17. Indolepyruvate ferredoxin oxidoreductase (hydroxyphenylpyvurate)
   CoA + 3-(4-Hydroxyphenyl)pyruvate + Ferredoxin (oxidized form 4:2) <=> H+ + CO2 + Ferredoxin (reduced form 4:2) + 4 Hydroxyphenylacetyl CoA C29H42N7O18P3S  (cytosol)
   Note: MetaNetX (MNX) Equation: MNXR83154

18. Indolepyruvate ferredoxin oxidoreductase (phenylpyvurate)
   CoA + Ferredoxin (oxidized form 4:2) + Phenylpyruvate <=> H+ + CO2 + Phenylacetyl-CoA + Ferredoxin (reduced form 4:2)  (cytosol)
   Note: MetaNetX (MNX) Equation: MNXR83152

19. Chorismate mutase, EC 5.4.99.5
   Chorismate => Prephenate  (cytosol)
   Genes: BP0946
   Note: BioCyc: META:CHORISMATEMUT-RXN
BioPath Reaction: RXN00744
MetaNetX (MNX) Equation: MNXR1159
KEGG Reaction: R01715
RHEA: 13897;13898;13899;13900
UniPathway Reaction: UCR01715;UER00203

20. Prephenate dehydrogenase, EC 1.3.1.12
   NAD+ + Prephenate => NADH + CO2 + 3-(4-Hydroxyphenyl)pyruvate  (cytosol)
   Genes: BP0947
   Note: MetaNetX (MNX) Equation: MNXR83993

21. Prephenate dehydratase, EC 4.2.1.91
   H+ + Prephenate => H2O + CO2 + Phenylpyruvate  (cytosol)
   Genes: BP0946 or BP2318
   Note: BioCyc: META:PREPHENATEDEHYDRAT-RXN
BioPath Reaction: RXN01518
MetaNetX (MNX) Equation: MNXR4404
KEGG Reaction: R01373
RHEA: 21648;21649;21650;21651
UniPathway Reaction: UCR01373;UER00345

Subsystem: Tyrosine, Tryptophan, and Phenylalanine Metabolism